AGORA2 Enterococcus faecalis B1138: Alanine and aspartate metabolism
Organism: Enterococcus faecalis B1138
6 reactions and 7 genes.

- L-alanine + glyoxylate → Glycine + Pyruvate in the cytosol. Alanine glyoxylate aminotransferase (irreversible) (EC 2.6.1.44), encoded by SO1_RS16110 and SO1_RS16110.
- L-alanine ⇌ D-alanine in the cytosol. Alanine Racemase (EC 5.1.1.1), encoded by 1157379.3.351.peg.
- 2 D-alanine + ATP → ADP + D-Alanyl-D-alanine + H+ + phosphate in the cytosol. D-alanine--D-alanine ligase (EC 6.3.2.4), no gene assigned.
- N(omega)-(L-Arginino)succinate ⇌ L-arginine + Fumarate in the cytosol. Argininosuccinate Lyase (EC 4.3.2.1), encoded by 1157379.3.1739_25.peg.
- L-asparagine + H2O → L-aspartate + Ammonium in the cytosol. L-Asparagine Amidohydrolase / Cyanoamino Acid Metabolism / Nitrogen Metabolism Ec:3.5.1.1 Ec:3.5.1.38, encoded by 1157379.3.654_15.peg.
- 2-Oxoglutarate + L-aspartate ⇌ L-glutamate + Oxaloacetate in the cytosol. Aspartate Transaminase (EC 2.6.1.1), encoded by 1157379.3.1749.peg or 1157379.3.2779.peg or 1157379.3.392.peg.

Genes: SO1_RS16110, 1157379.3.351.peg, 1157379.3.1739_25.peg, 1157379.3.1749.peg, 1157379.3.2779.peg, 1157379.3.392.peg, 1157379.3.654_15.peg